De Novo Triacylglycerol Biosynthesis TG(20:1(11Z)/20:1(11Z)/22:4(7Z,10Z,13Z,16Z)) (SMP0091619, PW092640)

Organism: Rattus norvegicus
Category: Metabolic

Summary:
A triglyceride (TG, triacylglycerol, TAG, or triacylglyceride) is an ester derived from glycerol and three fatty acids. Triglycerides are the main constituents of body fat in humans and other animals, as well as vegetable fat. They are also present in the blood to enable the bidirectional transference of adipose fat and blood glucose from the liver, and are a major component of human skin oils (Wikipedia). De novo biosynthesis of triglycerides is also known as the phosphatidic acid pathway, and it is mainly associated with the liver and adipose tissue. All membrane-localized enzymes are coloured dark green in the image. First, dihydroxyacetone phosphate (or glycerone phosphate) from glycolysis is used by the cytosolic enzyme glycerol-3-phosphate dehydrogenase [NAD(+)] to synthesize sn-glycerol 3-phosphate. Second, the mitochondrial outer membrane enzyme glycerol-3-phosphate acyltransferase esterifies an acyl-group to the sn-1 position of sn-glycerol 3-phosphate to form 1-acyl-sn-glycerol 3-phosphate (lysophosphatidic acid or LPA). The next three steps are localized to the endoplasmic reticulum membrane. The enzyme 1-acyl-sn-glycerol-3-phosphate acyltransferase converts LPA into phosphatidic acid (1,2-diacyl-sn-glycerol 3-phosphate) by esterifying an acyl-group to the sn-2 position of the glycerol backbone. Next, magnesium-dependent phosphatidate phosphatase catalyzes the conversion of phosphatidic acid into diacylglycerol. Last, the enzyme diacylglycerol O-acyltransferase synthesizes triacylglycerol from diacylglycerol and a fatty acyl-CoA.

Steps:
1. NADH + Dihydroxyacetone phosphate + Hydrogen Ion => NAD + Glycerol 3-phosphate; enzyme: Glycerol-3-phosphate dehydrogenase [NAD(+)], cytoplasmic (Gpd1l)
2. Gondoyl-CoA + Glycerol 3-phosphate => Coenzyme A + LPA(20:1(11Z)/0:0); enzyme: Glycerol-3-phosphate acyltransferase 2, mitochondrial (Gpat2)
3. Transport: LPA(20:1(11Z)/0:0) [Mitochondrial Outer Membrane] => LPA(20:1(11Z)/0:0) [Endoplasmic Reticulum Membrane]
4. Gondoyl-CoA + LPA(20:1(11Z)/0:0) => Coenzyme A + PA(20:1(11Z)/20:1(11Z)); enzyme: 1-acylglycerol-3-phosphate O-acyltransferase 1
5. Water + PA(20:1(11Z)/20:1(11Z)) => Phosphate + DG(20:1(11Z)/20:1(11Z)/0:0); enzyme: Lipin 2
6. DG(20:1(11Z)/20:1(11Z)/0:0) + Adrenoyl-CoA => Coenzyme A + TG(20:1(11Z)/20:1(11Z)/22:4(7Z,10Z,13Z,16Z)); enzyme: Diacylglycerol O-acyltransferase (Dgat1)

Linked pathways:
Glycolysis via Dihydroxyacetone phosphate

Proteins:
Glycerol-3-phosphate dehydrogenase [NAD(+)] (Gpd1l, D3ZAP9); Glycerol-3-phosphate acyltransferase 2, mitochondrial (Gpat2, D3ZI76); 1-acylglycerol-3-phosphate O-acyltransferase 1; Lipin 2; Diacylglycerol O-acyltransferase 1 (Dgat1, Q9ERM3)

Metabolites:
Adrenoyl-CoA; Coenzyme A; DG(20:1(11Z)/20:1(11Z)/0:0); Dihydroxyacetone phosphate; Glycerol 3-phosphate; Gondoyl-CoA; Hydrogen Ion; LPA(20:1(11Z)/0:0); NAD; NADH; PA(20:1(11Z)/20:1(11Z)); Phosphate; TG(20:1(11Z)/20:1(11Z)/22:4(7Z,10Z,13Z,16Z)); Water